Ramlibacter (asaldivar93/cobra): Reactions with no subsystem (part 6 of 6)
Organism: an organism or community that the file does not name
1116 reactions and 2565 genes.

reaction | equation | compartment | EC | gene rule | PMID
_RXN_12588_Raer | Unsulfurated-Sulfur-Acceptors + L-Cysteine => L-Alanine + S-sulfanyl-[sulfur acceptor] | cytosol | - | G6906 or G3O-29283 or BSU29590 or HS01304 or G7325 | -
_RXN0_5227_Raer | CPD0-1082 + H2O <=> (2S,6R)-2-azaniumyl-6-{[(4R)-4-{[(2S)-2-azaniumylpropanoyl]amino}-4-carboxylatobutanoyl]amino}heptanedioate + D-Alanine | cytosol | - | G-55110 or G7147 or G6621 | -
_RXN_18014_Raer | ATP + D-Alanine + D-alanine-carrier-protein <=> D-Ala-DltC + AMP + Diphosphate | cytosol | - | G-44720 or G-44690 or BSU38500 or G-44671 or G-63040 | -
_GLUCOSE_1_PHOSPHAT_RXN_Raer | H2O + 1-O-phosphono-alpha-D-glucopyranose => Phosphate + D-Glucose | cytosol | - | EG10033 or EG11850 | -
_GLUCOKIN_RXN_Raer | D-Glucose + ATP => D-Glucose 6-phosphate + ADP + PROTON cy | cytosol | - | G-4481 or G-4581 or HS02935 or YCL040W or G-14845 or G-4621 or HS08136 or HS08399 or HS08548 or G-9868 or AT2G19860 or AT4G29130 or EG12957 | -
_URACIL_PRIBOSYLTRANS_RXN_Raer | 5-Phospho-alpha-D-ribose 1-diphosphate + Uracil => Diphosphate + UMP | cytosol | - | YHR128W or AT3G53900 or EG11332 | -
_CDPKIN_RXN_Raer | CDP + ATP => CTP + ADP | cytosol | - | HS04463 or HS00300 or AT4G09320 or YKL067W or EG10650 or EG10032 | -
_BM_RNA_Raer | 4.13333e-05 ATP + 6.75257e-05 UTP + 6.78765e-05 CTP + 8.75243e-05 GTP => RNA | cytosol | - | - | -
_RXN_11832_Raer | ATP + CMP <=> ADP + CDP | cytosol | - | G-180 or HS08663 or AT5G26667 or YKL024C or EG11265 | -
_RXN_8954_Raer | GDP-4-dehydro-6-deoxy-D-mannose + L-Glutamate => 2-GDP-(2S,3S,6R)-3-hydroxy-5-amino-6-methyl-3,6-dihydro-2H-pyran + 2-Oxoglutarate + H2O + PROTON cy | cytosol | - | G-10352 | -
_ORNITHINE_GLU_AMINOTRANSFERASE_RXN_Raer | Ornithine + 2-Oxoglutarate <=> L-Glutamate + L-Glutamate 5-semialdehyde | cytosol | - | G-277 or G-5882 or HS00832 or YLR438W or G-8985 or G-14643 or AT5G46180 | -
_RXN_11103_Raer | ATP + L-Glutamate + 5,6,7,8-tetrahydromethanopterin => PROTON cy + Tetrahydrosarcinapterin + ADP + Phosphate | cytosol | - | G-11705 | -
_CATECHOL_12_DIOXYGENASE_RXN_Raer | Catechol + O2 => 2 PROTON cy + Cis,cis-Muconate | cytosol | - | G-2485 or G-11012 or G-11205 | -
_PROTOCATECHUATE_34_DIOXYGENASE_RXN_Raer | O2 + 3,4-Dihydroxybenzoate => 2 PROTON cy + Cis,cis-Butadiene-1,2,4-tricarboxylate | cytosol | - | G-2286 or G-2285 or G-10854 or G-10853 | -
_HOMOSERKIN_RXN_Raer | L-Homoserine + ATP => PROTON cy + O-Phospho-L-homoserine + ADP | cytosol | - | G-80660 or G-1361 or G-11197 or EG10999 | -
_THRESYN_RXN_Raer | O-Phospho-L-homoserine + H2O => Phosphate + L-Threonine | cytosol | - | G-11198 or EG11000 | -
_RXN_15122_Raer | L-Threonine => (2Z)-2-aminobut-2-enoic acid + H2O + PROTON cy | cytosol | - | HS05952 or HS06616 or EG10990 or EG10493 | -
_RXN_15121_Raer | (2Z)-2-aminobut-2-enoic acid => 2-iminiobutanoate | cytosol | - | HS05952 or HS06616 or EG10990 or EG10493 or G-44600 or G-6564 or YAL012W or EG10582 or HS04050 | -
_THREONINE__TRNA_LIGASE_RXN_Raer | TRNA(Thr) + L-Threonine + ATP <=> L-Threonyl-tRNA(Thr) + Diphosphate + AMP | cytosol | - | EG11001 | -
_ATPPHOSPHORIBOSYLTRANS_RXN_Raer | ATP + 5-Phospho-alpha-D-ribose 1-diphosphate => 1-(5-Phosphoribosyl)-ATP + Diphosphate | cytosol | - | G-216 or AT1G58080 or AT1G09795 or EG10449 | -
_OROPRIBTRANS_RXN_Raer | 5-Phospho-alpha-D-ribose 1-diphosphate + Orotate <=> Orotidine 5'-phosphate + Diphosphate | cytosol | - | AT3G54470 or BSU15560 or YML106W or YMR271C or EG10808 | -
_RXN_19342_Raer | cob(II)inamide + a <=> [corrinoid adenosyltranferase]-cob(II)inamide | cytosol | - | G-10061 or G-11346 | -
_NAD_SYNTH_GLN_RXN_Raer | ATP + Deamino-NAD+ + L-Glutamine + H2O => PROTON cy + L-Glutamate + AMP + Diphosphate + NAD+ | cytosol | - | YHR074W or HS10587 or EG10663 | -
_RXN_2425_Raer | (E)-3,4-dehydroadipoyl-CoA + H2O <=> (3S)-3-Hydroxyadipyl-CoA | cytosol | - | G-12264 | -
_UDPGLCNACEPIM_RXN_Raer | UDP-N-acetyl-D-glucosamine <=> LFTYTUAZOPRMMI-ZYQOOJPVSA-L | cytosol | - | BSU35660 or G-44666 or G-44682 or EG11451 | -
_GLUTAMINE__TRNA_LIGASE_RXN_Raer | TRNA(Gln) + L-Glutamine + ATP <=> L-Glutaminyl-tRNA(Gln) + Diphosphate + AMP | cytosol | - | G-10742 or EG10390 | -
_THIAZOLSYN2_RXN_Raer | Dehydroglycine + 1-deoxy-D-xylulose 5-phosphate + Thiocarboxyadenylated-ThiS-Proteins <=> (2R,5Z)-4-methyl-5-[2-(phosphonatooxy)ethylidene]-2,5-dihydro-1,3-thiazole-2-carboxylate + Thi-S + 2 H2O | cytosol | - | BSU11690 or EG11589 | -
_BM_Peptidoglycan_Raer | 0.0001 Undecaprenyl-diphospho-N-acetylmuramoyl-L-alanyl-D-glutamyl-meso-2,6-diaminopimeloyl-D-alanyl-D-alanine [cytosol] + 7.6753e-06 CPD-17985 [periplasm] + 7.6753e-06 CPD0-2579 [periplasm] + 7.6753e-06 CPD-17986 [periplasm] + 7.6753e-06 CPD-18809 [periplasm] + 7.6753e-06 CPD-17987 [periplasm] + 7.6753e-06 CPD-17988 [periplasm] + 1.6735e-06 Gro-P-Teichoic-peptidoglycan [periplasm] => Peptidoglycan [cytosol] | several | - | - | -
_SUCCCOASYN_RXN_Raer | Succinate + CoA + ATP <=> Succinyl-CoA + ADP + Phosphate | cytosol | - | G-10133 or G-10132 or G-10138 or G-10137 or HS08877 or HS06116 or G185E-5106 or G185E-5107 or G-18025 or G-18026 or EG10981 or EG10982 | -
_FCLEPIM_RXN_Raer | GDP-4-dehydro-6-deoxy-D-mannose <=> GDP-4-dehydro-beta-L-fucose | cytosol | - | AT1G73250 or EG11788 | -
_BM_Carbohydrates_Raer | 2e-06 GDP-D-mannose + 2.6e-05 Sucrose => Carbohydrates | cytosol | - | - | -
_RXN_14196_Raer | Carbamoyl phosphate + ADP <=> Carbamate + ATP | cytosol | - | G-44130 or G-150 | -
_RXN_13202_Raer | Ammonia + 2 ATP + Bicarbonate => 2 ADP + Carbamoyl phosphate + 2 PROTON cy + Phosphate | cytosol | - | HS00415 | -
_RXN_17473_Raer | (S)-S-adenosyl-L-methionine + 6-[(4R,5R)-2-oxo-5-(sulfanylmethyl)imidazolidin-4-yl]hexanoic acid => Biotin + 5'-Deoxyadenosine + L-Methionine + PROTON cy | cytosol | - | G-80657 or G-301 or AT2G43360 or EG10118 | -
_BIOTINLIG_RXN_Raer | a [biotin carboxyl-carrier protein]-L-lysine + Biotin + ATP => Diphosphate + AMP + a [biotin carboxyl-carrier protein]-N6-biotinyl-L-lysine + PROTON cy | cytosol | - | AT2G25710 or EG10123 | -
_RXN_7101_Raer | 2 a [biotin carboxyl-carrier protein]-N6-biotinyl-L-lysine => a [biotin carboxyl-carrier-protein dimer]-N6-biotinyl-L-lysine | cytosol | - | - | -
_XANTHOSINEPHOSPHORY_RXN_Raer | Xanthosine + Phosphate <=> Xanthine + Alpha-D-Ribose 1-phosphate | cytosol | - | HS02151 or G85 or EG12159 | -
_PPENTOMUT_RXN_Raer | Alpha-D-Ribose 1-phosphate <=> D-Ribose 5-phosphate | cytosol | - | HS09924 or EG10220 | -
_RXN0_1402_Raer | Alpha-D-Ribose 1-phosphate + ATP => ADP + 1,5-di-O-phosphonato-alpha-D-ribofuranose + PROTON cy | cytosol | - | - | -
_GUANYL_KIN_RXN_Raer | ATP + GMP <=> ADP + GDP | cytosol | - | HS07104 or AT2G41880 or YDR454C or EG10965 | -
_PHENYLALANINE__TRNA_LIGASE_RXN_Raer | TRNA(Phe) + L-Phenylalanine + ATP <=> L-Phenylalanyl-tRNA(Phe) + Diphosphate + AMP | cytosol | - | EG10710 or EG10709 | -
_VALINE__TRNA_LIGASE_RXN_Raer | TRNA(Val) + L-Valine + ATP <=> L-Valyl-tRNA(Val) + Diphosphate + AMP | cytosol | - | EG11067 | -
_ASPARTATEKIN_RXN_Raer | 1-deoxy-1-(N6-lysino)-D-fructose + ATP => 4-Phospho-L-aspartate + ADP | cytosol | - | G-55014 or G-4962 or G-4961 or G-5062 or G-5061 or G-5063 or AT3G02020 or G-58240 or BSU16760 or EG10590 or EG10998 or EG10550 | -
_L_ASPARTATE_OXID_RXN_Raer | 1-deoxy-1-(N6-lysino)-D-fructose + O2 => PROTON cy + Iminoaspartate + Hydrogen peroxide | cytosol | - | AT5G14760 or EG10631 | -
_QUINOLINATE_SYNTHA_RXN_Raer | Dihydroxyacetone phosphate + Iminoaspartate => Phosphate + Quinolinate + 2 H2O | cytosol | - | AT5G50210 or EG10630 | -
_ASPARTATE__TRNA_LIGASE_RXN_Raer | TRNA(Asp) + 1-deoxy-1-(N6-lysino)-D-fructose + ATP <=> L-Aspartyl-tRNA(Asp) + Diphosphate + AMP | cytosol | - | G-10740 or G-10741 or EG10097 | -
_ASPARTATE_RACEMASE_RXN_Raer | 1-deoxy-1-(N6-lysino)-D-fructose <=> Asp D | cytosol | - | G-11869 | -
_2_METHYLCITRATE_DEHYDRATASE_RXN_Raer | (2S,3S)-2-hydroxybutane-1,2,3-tricarboxylic acid => Cis-2-Methylaconitate + H2O | cytosol | - | G-10383 or G6199 | -
_2739_RXN_Raer | Hpr-Histidine + Phosphoenolpyruvate => Pyruvate + Hpr-pi-phospho-L-histidines | cytosol | - | EG10789 | -
_4_HYDROXYPHENYLPYRUVATE_DIOXYGENASE_RXN_Raer | 3-(4-Hydroxyphenyl)pyruvate + O2 => CO2 + Homogentisate | cytosol | - | G-2326 or G-9316 or G-10608 | -
_HOMOGENTISATE_12_DIOXYGENASE_RXN_Raer | O2 + Homogentisate => PROTON cy + 4 Maleylacetoacetate | cytosol | - | HS03728 or G-9320 or G-9323 | -
_MALEYLACETOACETATE_ISOMERASE_RXN_Raer | 4 Maleylacetoacetate <=> 4 Fumarylacetoacetate | cytosol | - | HS02114 or G-9327 | -
_FUMARYLACETOACETASE_RXN_Raer | H2O + 4 Fumarylacetoacetate => PROTON cy + Fumarate + Acetoacetate | cytosol | - | G-9329 or HS02536 | -
_DIAMINOPIMEPIM_RXN_Raer | LL-2,6-Diaminoheptanedioate => Meso-2,6-Diaminoheptanedioate | cytosol | - | G-4881 or G-5086 or EG10209 | -
_RXN_15004_Raer | LysW-L-ornithine + H2O => Ornithine + LysW-C-Terminal-L-Glutamate | cytosol | - | G-17816 | -
_ORNITHINE_CYCLODEAMINASE_RXN_Raer | Ornithine => L-Proline + Ammonia | cytosol | - | G-44138 or G-9007 | -
_ORNITHINE_RACEMASE_RXN_Raer | Ornithine <=> Orn D | cytosol | - | G-11574 or G-58279 | -
_ORNMUTST_RXN_Raer | Orn D <=> (2R,4S)-2,4-diaminopentanoate | cytosol | - | G-9592 or G-9593 | -
_PDXJ_RXN_Raer | 1-Amino-3-(phosphohydroxy)propan-2-one + 1-deoxy-D-xylulose 5-phosphate => PROTON cy + Pyridoxine 5'-phosphate + Phosphate + 2 H2O | cytosol | - | EG10693 | -
_PNPOXI_RXN_Raer | O2 + Pyridoxine 5'-phosphate => Hydrogen peroxide + Pyridoxal 5'-phosphate | cytosol | - | G-15540 or YBR035C or HS03105 or EG11487 | -
_GLYCINE__TRNA_LIGASE_RXN_Raer | TRNA(Gly) + Glycine + ATP <=> Glycyl-tRNA(Gly) + Diphosphate + AMP | cytosol | - | EG10409 or EG10410 | -
_RXN_12614_Raer | Glycine + O2 => Dehydroglycine + Hydrogen peroxide + PROTON cy | cytosol | - | BSU11670 | -
_RXN_13179_Raer | O-Phospho-4-hydroxy-L-threonine + NAD+ <=> 1-Amino-3-(phosphohydroxy)propan-2-one + CO2 + NADH | cytosol | - | EG10691 | -
_PHOSPHOKETOLASE_RXN_Raer | Phosphate + D-Xylulose 5-phosphate => H2O + Glyceraldehyde 3-phosphate + Acetyl phosphate | cytosol | - | G-9941 or G-9717 or G-9716 | -
_RXN0_2382_Raer | L-Serine + Indole => L-Tryptophan + H2O | cytosol | - | G-234 or G-2603 or G-2622 or AT5G54810 or AT5G38530 or EG11025 | -
_TRYPTOPHAN__TRNA_LIGASE_RXN_Raer | L-Tryptophan + TRNA(Trp) + ATP <=> AMP + Diphosphate + L-Tryptophanyl-tRNA(Trp) | cytosol | - | EG11030 | -
_CHORISMATEMUT_RXN_Raer | Chorismate => Prephenate | cytosol | - | G-279 or G-286 or AT3G29200 or AT5G10870 or AT1G69370 or G-12215 or EG11039 or EG10707 | -
_PREPHENATEDEHYDROG_RXN_Raer | Prephenate + NAD+ => 3-(4-Hydroxyphenyl)pyruvate + CO2 + NADH | cytosol | - | G-16085 or EG11039 | -
_ISOCHORSYN_RXN_Raer | Chorismate <=> Isochorismate | cytosol | - | AT1G74710 or G-1662 or G-10531 or G-10532 or VC0773 or G-11711 or G-11718 or EG12362 or EG10261 | -
_ISOCHORMAT_RXN_Raer | H2O + Isochorismate => Pyruvate + 2,3-Dihydro-2,3-dihydroxybenzoate | cytosol | - | G-10614 or VC0771 or EG10260 | -
_DHBDEHYD_RXN_Raer | 2,3-Dihydro-2,3-dihydroxybenzoate + NAD+ => 2,3-Dihydroxybenzoate + NADH + PROTON cy | cytosol | - | G-10616 or VC0774 or EG10259 | -
_RXN_12345_Raer | Chorismate => 3-[(1-carboxylatovinyl)oxy]benzoate + H2O | cytosol | - | G-12801 or G-17743 or G-11332 | -
_CHORPYRLY_RXN_Raer | Chorismate => 4-Hydroxybenzoate + Pyruvate | cytosol | - | G-17958 or G-34507 or G-44338 or G185E-7203 or G-55295 or G-58116 or G-58118 or EG11369 | -
_RXN_10622_Raer | Cyclic de-hypoxanthine futalosine <=> 1,4-dihydroxy-6-naphthoate + entidad molecular | cytosol | - | G-11333 or G-17742 | -
_FPPSYN_RXN_Raer | Geranyl diphosphate + Isopentenyl diphosphate => Farnesyl diphosphate + Diphosphate | cytosol | - | YJL167W or AT4G17190 or G-9077 or G-9269 or AT5G47770 or GGPS1-C or SGN-U313326 or HS07859 or HS08528 or G-11193 or G185E-7675 or G-44224 or G-44303 or EG10508 | -
_RXN_8992_Raer | 5 Isopentenyl diphosphate + Farnesyl diphosphate => All-trans-Octaprenyl diphosphate + 5 Diphosphate | cytosol | - | EG10017 | -
_RXN_8999_Raer | 8 Isopentenyl diphosphate + Farnesyl diphosphate => 8 Diphosphate + Di trans poly cis Undecaprenyl diphosphate | cytosol | - | G6092 | -
_UNDECAPRENYL_DIPHOSPHATASE_RXN_Raer | Di trans poly cis Undecaprenyl diphosphate + H2O => PROTON cy + (2Z,6Z,10Z,14Z,18Z,22Z,26Z,30Z,34E,38E)-3,7,11,15,19,23,27,31,35,39,43-undecamethyltetratetraconta-2,6,10,14,18,22,26,30,34,38,42-undecaen-1-yl phosphate + Phosphate | cytosol | - | EG11665 or EG10705 or G6439 | -
_FARNESYLTRANSTRANSFERASE_RXN_Raer | Farnesyl diphosphate + Isopentenyl diphosphate => Geranylgeranyl diphosphate + Diphosphate | cytosol | - | AT4G36810 or AT2G23800 or AT3G14550 or AT2G18640 or AT1G49530 or G-9077 or GGPS1-C or YPL069C or G-11193 or HS07859 or G-11385 or G-11337 or G-12457 or G-17754 or G-27103 or G-27190 or G-44223 or G-44224 or G-44303 | -
_ACYLCOASYN_RXN_Raer | 2,3,4-saturated fatty acid(1-) + CoA + ATP <=> 2,3,4-saturated fatty acyl CoA(4-) + Diphosphate + AMP | cytosol | - | AT3G05970 or AT5G27600 or HS07766 or HS06695 or HS05377 or HS02532 or HS00935 or HS01349 or HS15193 or HS04703 or YER015W or EG12357 or EG11530 | -
_ENOYL_COA_DELTA_ISOM_RXN_Raer | cis-3-Enoyl-CoA <=> 2,3-trans-enoyl CoA | cytosol | - | G-9338 or YLR284C or HS03615 or G1G01-2277 or G7212 or EG10279 | -
_LYSINE__TRNA_LIGASE_RXN_Raer | L-Lysine + TRNA(Lys) + ATP <=> L-Lysine-tRNA (Lys) + Diphosphate + AMP | cytosol | - | EG10553 or EG10552 | -
_ACETOACETYL_COA_HYDROLASE_RXN_Raer | H2O + Acetoacetyl-CoA => PROTON cy + Acetoacetate + CoA | cytosol | - | G-105 or G-106 | -
_43114_RXN_Raer | 3'-phosphoadenosine 5'-{3-[(3R)-4-{[3-({2-[(L-3-aminobutanoyl)sulfanyl]ethyl}amino)-3-oxopropyl]amino}-3-hydroxy-2,2-dimethyl-4-oxobutyl] dihydrogen diphosphate} => Ammonia + Crotonoyl-CoA | cytosol | - | G-10296 | -
_CARDIOLIPSYN_RXN_Raer | 2 1,2-diacyl-sn-glycero-3-phospho-(1'-sn-glycerol) => Cardiolipin + Glycerol | cytosol | - | G6406 or EG11608 | -
_GLYCDEH_RXN_Raer | Glycerol + NAD+ => PROTON cy + Dihydroxyacetone + NADH | cytosol | - | G-3541 or EG11904 | -
_GLYCERONE_KINASE_RXN_Raer | Dihydroxyacetone + ATP => PROTON cy + Dihydroxyacetone phosphate + ADP | cytosol | - | G-3542 or G-10009 or G-12188 or YML070W or G-14814 or YFL053W | -
_1_ACYLGLYCEROL_3_P_ACYLTRANSFER_RXN_Raer | Acyl-[acyl-carrier protein] + 1 Acyl sn glycerol 3 phosphate => a 1,2-diacyl-sn-glycerol 3-phosphate + Acyl carrier protein | cytosol | - | G-10763 or AT4G30580 or YDL052C or EG11377 | -
_RXN_10462_Raer | Acyl-[acyl-carrier protein] + Glycerol 3-phosphate => 1 Acyl sn glycerol 3 phosphate + Acyl carrier protein | cytosol | - | AT1G32200 or HS04350 or EG10740 | -
_MALIC_NADP_RXN_Raer | L-Malate + NADP+ => Pyruvate + CO2 + NADPH | cytosol | - | G7293 or me1 | -
_MALATE__COA_LIGASE_RXN_Raer | L-Malate + CoA + ATP <=> Phosphate + (3S)-3-Carboxy-3-hydroxypropanoyl-CoA + ADP | cytosol | - | G-3284 or G-3285 | -
_RXN1_42_Raer | (3R)-3-Hydroxybutanoyl-CoA <=> CoA + PHB | cytosol | - | G-9970 or G6751 | -
_31175_RXN_Raer | PHB + H2O => (R)-3-Hydroxybutanoate | cytosol | - | G-12287 | -
_3_HYDROXYBUTYRATE_DEHYDROGENASE_RXN_Raer | (R)-3-Hydroxybutanoate + NAD+ => Acetoacetate + NADH + PROTON cy | cytosol | - | HS08987 or HS08579 | -
_RXN0_4301_Raer | Sedoheptulose 7-phosphate <=> D-Glycero-D-manno-heptose 7-phosphate | cytosol | - | G-11949 or G6106 | -
_RXN0_5114_Raer | O-Phospho-L-serine + H2O => L-Serine + Phosphate | cytosol | - | AT1G18640 or HS07370 or EG10727 or EG11934 or EG10945 | -
_SERINE__TRNA_LIGASE_RXN_Raer | TRNA(Ser) + L-Serine + ATP <=> L-Seryl-tRNA(Ser) + Diphosphate + AMP | cytosol | - | G-11404 or EG10947 | -
_RXN_961_Raer | D-Ribulose 1,5-bisphosphate + O2 => 2-Phosphoglycolate + 3-Phospho-D-glycerate + 2 PROTON cy | cytosol | - | AT5G38430 or AT1G67090 or AT5G38410 or ATCG00490 or AT5G38420 or G-526 or G-527 | -
_GPH_RXN_Raer | 2-Phosphoglycolate + H2O => Glycolate + Phosphate | cytosol | - | AT5G47760 or AT5G36790 or AT5G36700 or EG10727 or EG11871 | -
_RXN_969_Raer | Glycolate + O2 => Glyoxylate + Hydrogen peroxide | cytosol | - | AT3G14420 | -
_ARGININE__TRNA_LIGASE_RXN_Raer | TRNA(Arg) + L-Arginine + ATP <=> L-Arginyl-tRNA(Arg) + Diphosphate + AMP | cytosol | - | EG10071 | -
_ISOLEUCINE__TRNA_LIGASE_RXN_Raer | TRNA(Ile) + L-Isoleucine + ATP <=> L-Isoleucyl-tRNA(Ile) + Diphosphate + AMP | cytosol | - | EG10492 | -
_HISTIDPHOS_RXN_Raer | L-Histidinol phosphate + H2O => L-Histidinol + Phosphate | cytosol | - | G-10904 or AT4G39120 or G18NG-10362 or EG10727 or EG10445 | -
_SUCCDIAMINOPIMDESUCC_RXN_Raer | H2O + N-Succinyl-LL-2,6-diaminoheptanedioate => LL-2,6-Diaminoheptanedioate + Succinate | cytosol | - | G-4921 or EG10208 | -
_AIRCARBOXY_RXN_Raer | 5-Aminoimidazole ribonucleotide + CO2 => 5-amino-1-(5-phospho-D-ribosyl)imidazole-4-carboxylate + 2 PROTON cy | cytosol | - | YOR128C or HS05155 | -
_RXN_11861_Raer | Gallic acid + O2 => 2-Pyrone-4,6-dicarboxylate + H2O + PROTON cy | cytosol | - | G-2286 or G-2285 | -
_GLUCONOLACT_RXN_Raer | D Glucono 1 5 lactone + H2O => PROTON cy + D-Gluconate | cytosol | - | G-10110 | -
_RXN_5822_Raer | NADP+ + H2O => NAD+ + Phosphate | cytosol | - | G-6361 or EG10727 | -
_NADPYROPHOSPHAT_RXN_Raer | NAD+ + H2O => AMP + NMN + 2 PROTON cy | cytosol | - | YGL067W or G-6321 or G-6341 | -
_RXN_5841_Raer | NMN + H2O <=> N Ribosylnicotinamide + Phosphate | cytosol | - | G-6321 or G-6361 or HS05981 | -
_RIBOSYLNICOTINAMIDE_KINASE_RXN_Raer | N Ribosylnicotinamide + ATP => PROTON cy + NMN + ADP | cytosol | - | G-6302 or G3O-4113 or EG11335 | -
_NMNNUCLEOSID_RXN_Raer | NMN + H2O => D-Ribose 5-phosphate + Nicotinamide + PROTON cy | cytosol | - | - | -
_NICOTINAMID_RXN_Raer | Nicotinamide + H2O => Ammonia + Nicotinate | cytosol | - | YGL037C or G-11947 or EG11135 | -
_GDPKIN_RXN_Raer | GDP + ATP <=> GTP + ADP | cytosol | - | HS04463 or HS00300 or AT4G09320 or YKL067W or EG10650 or EG10032 | -
_GDPPYPHOSKIN_RXN_Raer | ATP + GDP => AMP + Guanosine 3',5'-bis(diphosphate) + PROTON cy | cytosol | - | EG10966 or EG10835 | -
_5512_RXN_Raer | (2R)-2-(carboxymethyl)-5-oxo-2,5-dihydrofuran-2-carboxylic acid => PROTON cy + Cis,cis-Butadiene-1,2,4-tricarboxylate | cytosol | - | G-2287 or G-10852 | -
_RXN_9555_Raer | Cis-octadec-11-enoyl-[acyl-carrier protein] (n-C18:1) + H2O <=> (11Z)-octadec-11-enoate + Acyl carrier protein + PROTON pe | periplasm | - | EG11542 | -
_RXN_12130_Raer | 2 a reduced c-type cytochrome + Nitrous oxide + 2 PROTON pe => 2 Cytochromes-C-Oxidized + Nitrogen + H2O | periplasm | - | G-255 or G-80455 | -
_NITRIC_OXIDE_REDUCTASE_RXN_Raer | 2 a reduced c-type cytochrome + 2 Nitric oxide + 2 PROTON pe => 2 Cytochromes-C-Oxidized + Nitrous oxide + H2O | periplasm | - | G-15280 or G-15279 or G-15277 or G-15276 or G-15264 or G-15263 or G-15261 or G-15266 or G-15267 or G-253 or G-254 | -
_NITRITE_REDUCTASE_CYTOCHROME_RXN_Raer | a reduced c-type cytochrome + Nitrite + 2 PROTON pe => Cytochromes-C-Oxidized + Nitric oxide + H2O | periplasm | - | G-10242 or G-11739 or G-15265 or G-15278 or G-15395 or G-80456 | - Closed in the default model.
_RXN_16691_Raer | CPD-17969 <=> CPD-18809 + PROTON pe + Di trans poly cis Undecaprenyl diphosphate | periplasm | - | - | -
_RXN_16687_Raer | CPD-17926 <=> CPD-17986 + Di trans poly cis Undecaprenyl diphosphate + PROTON pe | periplasm | - | - | -
_RXN_16690_Raer | CPD-17947 <=> CPD-17988 + Di trans poly cis Undecaprenyl diphosphate + PROTON pe | periplasm | - | - | -
_RXN_16689_Raer | CPD-17932 <=> CPD0-2579 + Di trans poly cis Undecaprenyl diphosphate + PROTON pe | periplasm | - | - | -
_RXN_16688_Raer | CPD-17968 <=> CPD-17987 + Di trans poly cis Undecaprenyl diphosphate + PROTON pe | periplasm | - | - | -
_RXN_16685_Raer | CPD-17927 <=> CPD-17985 + Di trans poly cis Undecaprenyl diphosphate + PROTON pe | periplasm | - | - | -
_RXN_15838_Raer | Nitrite + 2 PROTON pe + a reduced c-type cytochrome => Nitric oxide + Cytochromes-C-Oxidized + H2O | periplasm | - | G-250 | - Closed in the default model.
_GTP_CYCLOHYDRO_I_RXN_Raer | GTP + H2O => PROTON cy + Formate + (2R,3S)-3-(2-amino-4-oxo-3,4,7,8-tetrahydropteridin-6-yl)-2,3-dihydroxypropyl tetrahydrogen triphosphate | cytosol | - | G-6781 or AT3G07270 or HS05586 or BSU22780 or G-17940 or EG11375 | -
_H2NEOPTERINP3PYROPHOSPHOHYDRO_RXN_Raer | (2R,3S)-3-(2-amino-4-oxo-3,4,7,8-tetrahydropteridin-6-yl)-2,3-dihydroxypropyl tetrahydrogen triphosphate + H2O => PROTON cy + Dihydroneopterin monophosphate + Diphosphate | cytosol | - | G-10191 or AT1G68760 or EG11138 | -
_DIHYDRONEOPTERIN_MONO_P_DEPHOS_RXN_Raer | Dihydroneopterin monophosphate + H2O => Dihydroneopterin + Phosphate | cytosol | - | - | -
_H2NEOPTERINALDOL_RXN_Raer | Dihydroneopterin => Glycolaldehyde + 6-hydroxymethyl dihydropterin | cytosol | - | G-6762 or AT3G11750 or G-15928 or G-34501 or EG11673 | -
_RXN_10080_Raer | 4-Methylcatechol + O2 => (2Z,4Z)-3-methylhexa-2,4-dienedioic acid + 2 PROTON cy | cytosol | - | G-11012 | -
_ALDOSE1EPIM_RXN_Raer | Beta D-Galactose <=> D-Galactose | cytosol | - | G-4582 or G-4661 or HS07125 or EG11698 | -
_GALACTOKIN_RXN_Raer | D-Galactose + ATP => PROTON cy + Alpha-D-Galactose 1-phosphate + ADP | cytosol | - | G-182 or AT3G06580 or G-12066 or HS03112 or EG10363 | -
_PROPANEDIOL_DEHYDRATASE_RXN_Raer | (S)-Propane-1,2-diol => Propanal + H2O | cytosol | - | G-80415 or STM2040 or STM2041 or STM2042 | -
_RXN_12736_Raer | Propanal + CoA + NAD+ => Propanoyl-CoA + NADH + PROTON cy | cytosol | - | G-14733 or G-14749 or G185E-7812 or STM2051 | -
_RXN_13614_Raer | 1-nonanecarboxylate + ATP + CoA => Decanoyl CoA + AMP + Diphosphate | cytosol | - | G-15306 or G-15307 | -
_DEOXYCYTIDINE_KINASE_RXN_Raer | Deoxycytidine + ATP => DCMP + ADP | cytosol | - | HS08100 or BSU00140 or AT1G72040 | -
_RXN_7913_Raer | ATP + DCMP => ADP + DCDP | cytosol | - | HS08663 or AT5G26667 or G-180 or EG11265 | -
_ADENYL_KIN_RXN_Raer | AMP + ATP => 2 ADP | cytosol | - | HS07943 or YDR226W or AT5G60340 or EG10032 | -
_SYNEPHRINE_DEHYDRATASE_RXN_Raer | (-)-4-hydroxy-alpha-[(methylamino)methyl]benzenemethanol => 4-Hydroxyphenylacetaldehyde + Mma | cytosol | - | - | -
_OCTOPAMINE_DEHYDRATASE_RXN_Raer | 1-(4-Hydroxyphenyl)-2-aminoethanol => 4-Hydroxyphenylacetaldehyde + Ammonia | cytosol | - | - | -
_RXN6666_4_Raer | Dopamine + H2O + O2 => 3,4-Dihydroxyphenylacetaldehyde + Ammonia + Hydrogen peroxide | cytosol | - | HS01798 or G-17923 or G-17924 | -
_RXN6666_5_Raer | 3,4-Dihydroxyphenylacetaldehyde + NAD+ + H2O => 2 PROTON cy + 3-4-Dihydroxyphenylacetate + NADH | cytosol | - | HS01061 | -
_RXN_5821_Raer | Tyramine + O2 + H2O => 4-Hydroxyphenylacetaldehyde + Ammonia + Hydrogen peroxide | cytosol | - | G-17923 or G-17924 | -
_GTP_CYCLOHYDRO_II_RXN_Raer | GTP + 3 H2O => 2,5-Diamino-6-(ribosylamino)-4-(3H)-pyrimidinone 5'-phosphate + Formate + Diphosphate + 2 PROTON cy | cytosol | - | YBL033C or AT5G64300 or G-34500 or G-58286 or EG11331 | -
_RXN_15730_Raer | 2,5-Diamino-6-(ribosylamino)-4-(3H)-pyrimidinone 5'-phosphate => Dihydroneopterin monophosphate + H2O | cytosol | - | G-34499 | -
_RXN0_5225_Raer | N-(N-acetyl-4-O-(2-(acetylamino)-2-deoxy-beta-D-glucopyranosyl)-1,6-anhydro-beta-muramoyl)-L-alanyl-D-gamma-glutamyl-(6R)-6-carboxy-L-lysyl-D-alanine + H2O <=> N-Acetyl-D-glucosamine(anhydrous)N-Acetylmuramic acid + CPD0-1082 | cytosol | - | G-55111 or G6452 or EG10041 | -
_RXN0_5226_Raer | N-Acetyl-D-glucosamine(anhydrous)N-Acetylmuramic acid + H2O <=> 2-Acetamido-2-deoxy-D-glucose + (2R)-2-{[(1R,2S,3R,4R,5R)-4-(acetylamino)-2-hydroxy-6,8-dioxabicyclo[3.2.1]oct-3-yl]oxy}propanoic acid | cytosol | - | G-55108 or G6567 | -
_RXN0_6485_Raer | H2O => CPD0-2350 + CPD0-2352 | cytosol | - | EG10859 | -
_RXN0_6481_Raer | CPD0-2352 + Phosphate => CPD0-2354 + Ribonucleoside diphosphate | cytosol | - | - | -
_RXN0_6483_Raer | CPD0-2352 <=> CPD0-2354 + ribonucleoside 5'-monophosphate | cytosol | - | EG11547 or EG10858 | -
_RXN0_6480_Raer | CPD0-2354 + H2O => an uncharged tRNA + a tRNA fragment | cytosol | - | EG10862 or EG30069 | -
_31265_RXN_Raer | CPD0-2352 + H2O => CPD0-2353 + a tRNA fragment | cytosol | - | EG10862 or EG30069 | -
_RXN0_6484_Raer | CPD0-2353 => an uncharged tRNA + a nucleoside 5'-monophosphate | cytosol | - | EG11547 or EG10858 | -
_RXN0_6479_Raer | CPD0-2351 + H2O <=> CPD0-2352 + a nucleoside 5'-monophosphate | cytosol | - | EG11620 or EG10743 | -
_RXN0_6482_Raer | CPD0-2353 + Phosphate => an uncharged tRNA + Ribonucleoside diphosphate | cytosol | - | - | -
_RXN0_6478_Raer | H2O => CPD0-2350 + CPD0-2351 | cytosol | - | EG10859 | -
_RXN0_4222_Raer | CPD0-2351 + H2O => CPD0-2354 + ribonucleoside 5'-monophosphate | cytosol | - | G7175 | -
_RXN_16649_Raer | CPD-17927 + H2O <=> CPD-17926 + D-Alanine | periplasm | - | EG10203 or EG10201 or EG11893 or EG12867 or EG10202 or EG10748 or EG10605 or G7265 | -
_RXN_16665_Raer | CPD-17926 + Glycine <=> CPD-17969 + D-Alanine | periplasm | - | EG11253 | -
_RXN_16664_Raer | CPD-17926 + H2O <=> CPD-17968 + D-Alanine | periplasm | - | EG11253 | -
_RXN_16660_Raer | CPD-17926 + CPD-17931 <=> CPD-17947 + D-Alanine | periplasm | - | EG11253 or G6904 | -
_RXN_16659_Raer | CPD-17927 + CPD-17931 <=> CPD-17932 + D-Alanine | periplasm | - | EG10748 or EG10605 or EG10341 or EG10606 | -
_RXNMETA_12672_Raer | 3'-phosphoadenosine 5'-{3-[(3R)-4-({3-[(2-{[3,8-dioxooct-5-enoyl]sulfanyl}ethyl)amino]-3-oxopropyl}amino)-3-hydroxy-2,2-dimethyl-4-oxobutyl] dihydrogen diphosphate} + NADP+ + H2O => 3-oxo-5,6-dehydrosuberyl-CoA + NADPH + 2 PROTON cy | cytosol | - | G6708 | -
_RXNMETA_12671_Raer | 3'-phosphoadenosine 5'-{3-[(3R)-4-({3-[(2-{[3,8-dioxooct-5-enoyl]sulfanyl}ethyl)amino]-3-oxopropyl}amino)-3-hydroxy-2,2-dimethyl-4-oxobutyl] dihydrogen diphosphate} => 2-oxepin-2(3H)-ylideneacetyl-CoA + H2O | cytosol | - | G6708 | -
_RXN1G_1151_Raer | 2 CPD1G-1353 <=> CPD1G-854 + (Glc)2 | periplasm | - | G185E-8100 or G185E-6081 or G185E-4246 | -
_RXN1G_1150_Raer | 2 CPD1G-1346 <=> CPD1G-853 + (Glc)2 | periplasm | - | G185E-8100 or G185E-6081 or G185E-4246 | -
_RXN1G_1149_Raer | 2 CPD1G-1345 <=> CPD1G-852 + (Glc)2 | periplasm | - | G185E-8100 or G185E-6081 or G185E-4246 | -
_AMP_DEPHOSPHORYLATION_RXN_Raer | AMP + H2O => Adenosine + Phosphate | cytosol | - | HS04074 or HS05981 or EG10727 | -
_TYROSINE__TRNA_LIGASE_RXN_Raer | TRNA(Tyr) + L-Tyrosine + ATP <=> L-Tyrosyl-tRNA(Tyr) + Diphosphate + AMP | cytosol | - | EG11043 | -
_LEUCINE__TRNA_LIGASE_RXN_Raer | TRNA(Leu) + L-Leucine + ATP <=> L-Leucyl-tRNA(Leu) + Diphosphate + AMP | cytosol | - | EG10532 | -
_GENTISATE_12_DIOXYGENASE_RXN_Raer | 2,5-dihydroxybenzoate + O2 => (2Z)-4,6-dioxohept-2-enedioate + PROTON cy | cytosol | - | G-55119 or G-11272 or G-12238 or G-18033 or G-18034 | -
_MALEYLPYRUVATE_ISOMERASE_RXN_Raer | (2Z)-4,6-dioxohept-2-enedioate <=> 3-Fumarylpyruvate | cytosol | - | G-11273 or G18NG-12642 | -
_RXN_10445_Raer | 3-Fumarylpyruvate + H2O => PROTON cy + Fumarate + Pyruvate | cytosol | - | G-11274 or G-15154 | -
_AMINEPHEN_RXN_Raer | Phenethylamine + O2 + H2O => Phenylacetaldehyde + Ammonia + Hydrogen peroxide | cytosol | - | G-10406 or EG13139 | -
_PHENDEHYD_RXN_Raer | Phenylacetaldehyde + H2O + NAD+ => Phenylacetic acid + NADH + 2 PROTON cy | cytosol | - | G-11841 or G-38 or G-12088 or G-14769 or HS01061 or G7961 | -
_RXN_10819_Raer | Phenylacetic acid + ATP + CoA <=> Phenylacetyl-CoA + AMP + Diphosphate | cytosol | - | G-9384 or G-44233 | -
_OHMETPYRKIN_RXN_Raer | ATP + 4-Amino-5-hydroxymethyl-2-methylpyrimidine => PROTON cy + ADP + 4-Amino-2-methyl-5-phosphomethylpyrimidine | cytosol | - | AT1G22940 or BSU11710 or G3O-33466 or G3O-34143 or G7259 or G7135 | -
_UDPKIN_RXN_Raer | UDP + ATP <=> UTP + ADP | cytosol | - | HS04463 or HS00300 or AT4G09320 or YKL067W or EG10650 or EG10032 | -
_CYTIKIN_RXN_Raer | Cytidine + ATP => CMP + ADP + PROTON cy | cytosol | - | HS05429 or HS07003 or YNR012W or G-44363 or EG11701 | -
_PYRIDOXKIN_RXN_Raer | Pyridoxal + ATP => Pyridoxal 5'-phosphate + PROTON cy + ADP | cytosol | - | G-15543 or G-15544 or G3O-10 or HS08466 or G6879 or G7259 | -
_PNKIN_RXN_Raer | ATP + Pyridoxine => PROTON cy + ADP + Pyridoxine 5'-phosphate | cytosol | - | G3O-10 or HS08466 or G7259 | -
_35217_RXN_Raer | 5-Hydroxyisourate + H2O => 5-Hydroxy-2-oxo-4-ureido-2,5-dihydro-1H-imidazole-5-carboxylate + PROTON cy | cytosol | - | G-10283 or AT5G58220 or G-17773 or G7058 | -
_DM_ATP_cy_Raer | ATP + H2O => ADP + Phosphate + PROTON cy | cytosol | - | - | -
_ou_CH4 | Methane (_CH4_ou) => Methane (_CH4_ex) | extracellular | - | - | -
_ou_METOH | Methanol (_METOH_ou) <=> Methanol (_METOH_ex) | extracellular | - | - | -
_ou_O2 | O2 (_OXYGEN_MOLECULE_ou) => O2 (_OXYGEN_MOLECULE_ex) | extracellular | - | - | -
_ou_NO3 | Nitrate (_NITRATE_ou) => Nitrate (_NITRATE_ex) | extracellular | - | - | -
_ou_Pi | Phosphate (_Pi_ou) => Phosphate (_Pi_ex) | extracellular | - | - | -
_ou_FE_2 | Fe2+ (_FE_2_ou) => Fe2+ (_FE_2_ex) | extracellular | - | - | -
_ou_NA_ | Sodium (_NA__ou) => Sodium (_NA__ex) | extracellular | - | - | -
_ou_MG_2 | Magnesium (_MG_2_ou) => Magnesium (_MG_2_ex) | extracellular | - | - | -
_ou_CO_2 | Co2+ (_CO_2_ou) => Co2+ (_CO_2_ex) | extracellular | - | - | -
_ou_CL_ | Chloride (_CL__ou) => Chloride (_CL__ex) | extracellular | - | - | -
_ou_SO4 | Sulfate (_SULFATE_ou) => Sulfate (_SULFATE_ex) | extracellular | - | - | -
_RXN_17391_Raer | CPD-17989 => N-(N-acetyl-4-O-(2-(acetylamino)-2-deoxy-beta-D-glucopyranosyl)-1,6-anhydro-beta-muramoyl)-L-alanyl-D-gamma-glutamyl-(6R)-6-carboxy-L-lysyl-D-alanine | periplasm | - | EG11373 or EG10950 or EG10246 or G7533 or G7410 or G7457 or G6622 | -
_HYDROXYMETHYLGLUTARYL_COA_LYASE_RXN_Raer | (3S)-3-hydroxy-3-methylglutaryl-CoA => Acetoacetate + Acetyl-CoA | cytosol | - | G-9191 or HS04116 or G-12374 | -
_METHYLGLUTACONYL_COA_HYDRATASE_RXN_Raer | H2O + 3-Methylglutaconyl-CoA <=> (3S)-3-hydroxy-3-methylglutaryl-CoA | cytosol | - | HS07490 or G-12377 or G-43710 | -
_UDPACYLGLCNACDEACETYL_RXN_Raer | UDP-3-O-(3-hydroxytetradecanoyl)-N-acetylglucosamine + H2O => UDP-3-O-[(3R)-3-hydroxytetradecanoyl]-alpha-D-glucosamine + Acetate | cytosol | - | EG10265 | -
_LIPIDXSYNTHESIS_RXN_Raer | H2O + UDP-2,3-bis(3-hydroxytetradecanoyl)glucosamine => 2 PROTON cy + 2,3-Bis(3-hydroxytetradecanoyl)-beta-D-glucosaminyl 1-phosphate + UMP | cytosol | - | G-55034 or G-55035 or EG12666 | -
_FRUCTOKINASE_RXN_Raer | Beta-D-fructose + ATP => PROTON cy + Beta-D-Fructose 6-phosphate + ADP | cytosol | - | G-9681 or G-9695 or G-9704 or AT4G29130 or G-9868 or G-9932 or EG11288 | -
_SUCROSE_PHOSPHORYLASE_RXN_Raer | Sucrose + Phosphate => Beta-D-fructose + 1-O-phosphono-alpha-D-glucopyranose | cytosol | - | G-9706 or G-9707 | -
_XMPXAN_RXN_Raer | (9-D-Ribosylxanthine)-5'-phosphate + H2O => Xanthosine + Phosphate | cytosol | - | HS01216 or HS05981 | -
_RXN_16380_Raer | Octadecanoate (n-C18:0) + CoA + ATP <=> Stearoyl-CoA (n-C18:0CoA) + AMP + Diphosphate | cytosol | - | - | -
_32148_RXN_Raer | Sucrose + H2O => Beta-D-fructose + D-Glucose | cytosol | - | G-43901 or AT4G09510 or HS01688 | -
_SUCROSE_PHOSPHATASE_RXN_Raer | 6-O-Phosphonosucrose + H2O => Sucrose + Phosphate | cytosol | - | G-17676 or G-17673 | -
_BM_FAME_Raer | 1.5e-06 Octadecanoate (n-C18:0) => FAME | cytosol | - | - | -